One subsystem of Lactobacillus reuteri MM2-3 (Tjmoutinho/Lactobacillus), a genome-scale metabolic model of Limosilactobacillus reuteri MM2-3: 10 reactions and 15 genes.
The model file names no subsystems; reactions are grouped by the subsystem or pathway that their identifiers have in BiGG, VMH, KEGG or MetaCyc, so a group may be only a fragment of its pathway.

- ATP + D-Ribulose <-> ADP + H+ + D-Ribulose5-phosphate in the cytosol. ATP:D-ribulose 5-phosphotransferase (EC 2.7.1.16, 2.7.1.47), encoded by 585517_._3_._peg_._1089 or 585517_._3_._peg_._778.
- Xylose <-> D-Lyxulose in the cytosol. D-xylose aldose-ketose-isomerase (EC 5.3.1.5), encoded by 585517_._3_._peg_._1147.
- ATP + D-Lyxulose <-> ADP + H+ + D-Xylulose5-phosphate in the cytosol. ATP:D-xylulose 5-phosphotransferase (EC 2.7.1.17), encoded by 585517_._3_._peg_._1144.
- L-ribulose-5-phosphate <-> D-Xylulose5-phosphate in the cytosol. L-ribulose-5-phosphate 4-epimerase (EC 5.1.3.4), encoded by 585517_._3_._peg_._1088.
- UTP + Glucose-1-phosphate <-> PPi + UDP-glucose in the cytosol. UTP:alpha-D-glucose-1-phosphate uridylyltransferase (EC 2.7.7.9), encoded by 585517_._3_._peg_._1201.
- NADP + L-Lyxitol <-> NADPH + H+ + L-Arabinose in the cytosol. L-Arabitol:NADP+ 1-oxidoreductase (EC 1.1.1.21), encoded by 585517_._3_._peg_._1085 or 585517_._3_._peg_._241 or 585517_._3_._peg_._470 or 585517_._3_._peg_._855.
- L-Arabinose <-> L-Ribulose in the cytosol. L-Arabinose aldose-ketose-isomerase (EC 5.3.1.4), encoded by 585517_._3_._peg_._1087 or (585517_._3_._peg_._36 or 585517_._3_._peg_._38).
- ATP + L-Ribulose <-> ADP + H+ + L-ribulose-5-phosphate in the cytosol. ATP:L-ribulose 5-phosphotransferase (EC 2.7.1.16), encoded by 585517_._3_._peg_._1089.
- L-ribulose-5-phosphate <-> L-Xylulose 5-phosphate in the cytosol. L-ribulose-5-phosphate 3-epimerase (EC 5.-.-.-, 5.1.3.1, 5.1.3.22), encoded by 585517_._3_._peg_._734.
- L-Xylulose 1-phosphate <-> Glycerone-phosphate + Glycolaldehyde in the cytosol. L-xylulose 1-phosphate glycolaldehyde-lyase (glycerone-phosphate-forming) (EC 4.1.2.19), encoded by 585517_._3_._peg_._144.

Genes: 585517_._3_._peg_._1144, 585517_._3_._peg_._1088, 585517_._3_._peg_._1089, 585517_._3_._peg_._778, 585517_._3_._peg_._1087, 585517_._3_._peg_._36, 585517_._3_._peg_._38, 585517_._3_._peg_._1147, 585517_._3_._peg_._1201, 585517_._3_._peg_._734, 585517_._3_._peg_._1085, 585517_._3_._peg_._241, 585517_._3_._peg_._470, 585517_._3_._peg_._855, 585517_._3_._peg_._144

Subsystem: Pentose and glucuronate interconversions